1280940.3 (emmamglass/PATHGENN): Carbon fixation in photosynthetic organisms
Organism: Mycoplasmoides pneumoniae M2592
3 reactions and 2 genes.
The model file names no subsystems; reactions are grouped by the subsystem or pathway that their identifiers have in BiGG, VMH, KEGG or MetaCyc, so a group may be only a fragment of its pathway.
Gene identifiers with a prefix, such as mpm:MPNA0820, appear to be sequence matches in KEGG and can belong to other species.

- D-fructose-6-phosphate + Glyceraldehyde3-phosphate <-> D-Xylulose5-phosphate + D-Erythrose4-phosphate in the cytosol. Transketolase, Putative (EC 2.2.1.1), encoded by mpm:MPNA0820.
- Glycerone-phosphate + D-Erythrose4-phosphate <-> Sedoheptulose 1,7-bisphosphate in the cytosol. Sedoheptulose 1,7-Bisphosphate D-Glyceraldehyde-3-Phosphate-Lyase (EC 4.1.2.-, 4.1.2.13), encoded by mpm:MPNA0250.
- H2O + Sedoheptulose 1,7-bisphosphate -> Phosphate + Sedoheptulose7-phosphate in the cytosol. Sedoheptulose 1,7-bisphosphate 1-phosphohydrolase (EC 3.1.3.11, 3.1.3.37), no gene assigned.

Genes: mpm:MPNA0250, mpm:MPNA0820